A KEGG organism pathway
Organism: Bacillus thuringiensis Bt407 (Prokaryotes > Bacteria > Bacilli > Bacillus)
The steps and any description are KEGG's general ones. This genome's genes are matched to them by orthology.

Reactions:
- UDP-alpha-D-galactose <=> UDP-glucose. UDP-glucose <=> UDP-alpha-D-galactose (R00291, EC 5.1.3.2). Catalysed by UDP-glucose 4-epimerase: BTB_c03260, galE1 (BTB_c54620), galE2 (BTB_c56490).
- D-Tagatose 6-phosphate <=> D-Tagatose 1,6-bisphosphate. D-Tagatose 6-phosphate + ATP <=> D-Tagatose 1,6-bisphosphate + ADP (R03236, EC 2.7.1.11). Catalysed by 6-phosphofructokinase 1: pfkA (BTB_c47510).
- D-Tagatose 6-phosphate <=> D-Tagatose 1,6-bisphosphate. CTP + D-Tagatose 6-phosphate <=> CDP + D-Tagatose 1,6-bisphosphate (R03237, EC 2.7.1.11). Catalysed by 6-phosphofructokinase 1: pfkA.
- D-Tagatose 6-phosphate <=> D-Tagatose 1,6-bisphosphate. UTP + D-Tagatose 6-phosphate <=> UDP + D-Tagatose 1,6-bisphosphate (R03238, EC 2.7.1.11). Catalysed by 6-phosphofructokinase 1: pfkA.
- D-Tagatose 6-phosphate <=> D-Tagatose 1,6-bisphosphate. ITP + D-Tagatose 6-phosphate <=> IDP + D-Tagatose 1,6-bisphosphate (R03239, EC 2.7.1.11). Catalysed by 6-phosphofructokinase 1: pfkA.
- alpha-D-Glucose <=> alpha-D-Glucose 6-phosphate. ATP + alpha-D-Glucose <=> ADP + alpha-D-Glucose 6-phosphate (R01786, EC 2.7.1.2). Catalysed by glucokinase: glcK (BTB_c44060).
- Sucrose => D-Glucose + D-Fructose. Sucrose + H2O <=> D-Fructose + D-Glucose (R00801, EC 3.2.1.10, 3.2.1.20, 3.2.1.26). Catalysed by oligo-1,6-glucosidase: malL (BTB_c41490); alpha-glucosidase: yugT (BTB_c04290); beta-fructofuranosidase: scrB (BTB_c08430).
- Raffinose => Melibiose. Raffinose + H2O <=> Melibiose + D-Fructose (R02410, EC 3.2.1.26). Catalysed by beta-fructofuranosidase: scrB.
- Stachyose => D-Gal alpha 1->6D-Gal alpha 1->6D-Glucose. Stachyose + H2O <=> D-Gal alpha 1->6D-Gal alpha 1->6D-Glucose + D-Fructose (R03635, EC 3.2.1.26). Catalysed by beta-fructofuranosidase: scrB.
- D-Glucose 1-phosphate <=> UDP-glucose. UTP + D-Glucose 1-phosphate <=> Diphosphate + UDP-glucose (R00289, EC 2.7.7.9). Catalysed by UTP--glucose-1-phosphate uridylyltransferase: gtaB1 (BTB_c50820), gtaB2 (BTB_c54760).
- D-Glucose 1-phosphate <=> alpha-D-Glucose 6-phosphate (R00959, EC 5.4.2.2). Catalysed by phosphoglucomutase: pgcA (BTB_c50830).

The pathway described above: Galactose metabolism - Bacillus thuringiensis Bt407
KEGG pathway btg00052
Class: Metabolism > Carbohydrate metabolism
